Others in Escherichia coli E2348 69
Subsystem of AGORA2 Escherichia coli E2348 69, a genome-scale metabolic model of Escherichia coli E2348 69, version 2.01. It holds 6 reactions and 8 genes.

- L-Carnitinyl-CoA <-> crotonobetainyl-CoA + Water in the cytosol. Carnityl-CoA dehydratse (EC 4.2.1.149), encoded by WP_001339527.1 or L890_RS03405.
- 2,3-Dihydroxybenzoate + ATP + proton -> (2,3-Dihydroxybenzoyl)adenylate + Diphosphate in the cytosol. 2,3-dihydroxybenzoate adenylate synthase (EC 2.7.7.58), encoded by L890_RS23585.
- L-Arginyl-Protein + Water + proton <-> Ammonium + Protein L-citrulline in the cytosol. Protein arginine iminohydrolase, encoded by L890_RS23280.
- Nicotinamide adenine dinucleotide phosphate + Protein dithiol <-> proton + Nicotinamide adenine dinucleotide phosphate - reduced + Protein disulfide in the cytosol. NADPH protein-disulfide oxidoreductase, encoded by L890_RS08695.
- ATP + Dephospho-CoA + proton <-> Adenine + 2-(5-triphosphoribosyl)-3-dephospho-CoA in the cytosol. triphosphoribosyl-dephospho-CoA synthase, encoded by L890_RS01695 or WP_001295473.1.
- Water + Peptide-L-methionine + Oxidized thioredoxin <-> Peptide-L-methionine (R)-S-oxide + Reduced thioredoxin in the cytosol. Peptide-methionine thioredoxin-disulfide S-oxidoreductase, encoded by L890_RS13745.